Pantothenate and CoA biosynthesis in Thermococcus sp. CL1
Subsystem of Path2Models BMID000000142067, a genome-scale metabolic model of Thermococcus sp. CL1. It holds 10 reactions and 7 genes.
The model assigns no subsystems; reactions are grouped by the KEGG pathway of their KEGG reaction, so a group may be only a fragment of its pathway. Arrows are two-way because the pipeline did not curate directions.

1. ATP:dephospho-CoA 3'-phosphotransferase, EC 2.7.1.24
   H(+) + CoA + ADP ⇌ ATP + 3'-dephospho-CoA(2-)  (intracellular)
   Genes: CL1_RS06685 [CL1_1290]
   KEGG R00130

2. ATP:pantetheine-4'-phosphate adenylyltransferase, EC 2.7.7.3
   H(+) + ATP + D-pantetheine 4'-phosphate ⇌ diphosphate(3-) + 3'-dephospho-CoA(2-)  (intracellular)
   Genes: coaD [CL1_1084]
   KEGG R03035

3. Dephospho-CoA nucleotidohydrolase, EC 3.6.1.9
   H2O + 3'-dephospho-CoA(2-) ⇌ 2 H(+) + AMP + D-pantetheine 4'-phosphate  (intracellular)
   Genes: coaD [CL1_1084]
   KEGG R03036

4. N-[(R)-4'-Phosphopantothenoyl]-L-cysteine carboxy-lyase, EC 4.1.1.36
   H(+) + N-[(R)-4-phosphonatopantothenoyl]-L-cysteinate ⇌ CO(2) + D-pantetheine 4'-phosphate  (intracellular)
   Genes: coaBC [CL1_1885]
   KEGG R03269

5. (R)-4'-Phosphopantothenate:L-cysteine ligase, EC 6.3.2.5
   H(+) + diphosphate(3-) + AMP + N-[(R)-4-phosphonatopantothenoyl]-L-cysteinate ⇌ ATP + (R)-4'-phosphopantothenate + L-cysteine zwitterion  (intracellular)
   Genes: coaBC [CL1_1885]
   KEGG R04230

6. (R)-4'-Phosphopantothenate:L-cysteine ligase, EC 6.3.2.5
   (R)-4'-phosphopantothenate + L-cysteine zwitterion + CTP(3-) ⇌ H(+) + diphosphate(3-) + CMP + N-[(R)-4-phosphonatopantothenoyl]-L-cysteinate  (intracellular)
   Genes: coaBC [CL1_1885]
   KEGG R04231

7. (R)-4-phosphopantoate:beta-alanine ligase (AMP-forming), EC 6.3.2.36
   H(+) + diphosphate(3-) + AMP + (R)-4'-phosphopantothenate ⇌ beta-alanine zwitterion + (R)-4-phosphonatopantoate + ATP  (intracellular)
   Genes: CL1_RS07055 [CL1_1361]
   KEGG R09379

8. ATP:(R)-pantoate 4-phosphotransferase, EC 2.7.1.169
   H(+) + (R)-4-phosphonatopantoate + ADP ⇌ ATP + (R)-pantoate  (intracellular)
   Genes: CL1_RS06200 [CL1_1196]
   KEGG R09378

9. (R)-Pantoate:NADP+ 2-oxidoreductase, EC 1.1.1.169
   H(+) + NADPH + 2-dehydropantoate ⇌ NADP(+) + (R)-pantoate  (intracellular)
   Genes: CL1_RS06520 [CL1_1259]
   KEGG R02472

10. 5,10-Methylenetetrahydrofolate:3-methyl-2-oxobutanoate hydroxymethyltransferase, EC 2.1.2.11
   (6R)-5,10-methylenetetrahydrofolate + H2O + 3-methyl-2-oxobutanoate ⇌ (6S)-5,6,7,8-tetrahydrofolate + 2-dehydropantoate  (intracellular)
   Genes: panB [CL1_1972]
   KEGG R01226

Genes: CL1_RS06685, coaBC, CL1_RS06520, panB, coaD, CL1_RS07055, CL1_RS06200